AGORA2 Streptococcus infantis SK970: Pentose and glucuronate interconversions
Organism: Streptococcus infantis SK970
10 reactions and 11 genes.

1. L-arabinitol:NADP oxidoreductase (ABTOXy), EC 1.1.1.21
   L-arabinitol + Nicotinamide adenine dinucleotide phosphate <=> L-arabinose + proton + Nicotinamide adenine dinucleotide phosphate - reduced  (cytosol)
   Genes: HMPREF9954_RS08795

2. L-arabinose isomerase (ARAI), EC 5.3.1.4
   L-arabinose <=> L-Ribulose  (cytosol)
   Genes: WP_006154173.1 or HMPREF9954_RS08060

3. beta-D-Glucuronoside glucuronosohydrolase (BDGGNSH)
   beta-D-Glucuronide + Water <=> D-glucuronate + alcohol  (cytosol)
   Genes: WP_025169254.1

4. beta-D-glucuronoside glucuronosohydrolase (BDGSDGH)
   Luteolin 7-O-[beta-D-glucuronosyl-(1->2)-beta-D-glucuronide]-4-O-beta-D- glucuronide + Water <=> D-glucuronate + Luteolin 7-O-beta-D-diglucuronide  (cytosol)
   Genes: WP_025169254.1

5. GDP-L-galactose phosphorylase (GDPGALP)
   hydrogenphosphate + GDP-L-galactose <=> D-galactopyranose 1-phosphate + GDP + proton  (cytosol)
   Genes: WP_006154664.1

6. D-Gluconate:NAD+ 5-oxidoreductase (GLCNOR)
   D-gluconate + Nicotinamide adenine dinucleotide <=> 5-Dehydro-D-gluconate + proton + Nicotinamide adenine dinucleotide - reduced  (cytosol)
   Genes: WP_006153572.1

7. ATP:D-galacturonate 1-phosphotransferase (GLRNTPT)
   ATP + D-Galacturonate <=> ADP + D-Galacturonate 1-phosphate  (cytosol)
   Genes: WP_006154270.1

8. ATP:D-ribulose-5-phosphate 1-phosphotransferase (PRKIN), EC 2.7.1.19
   ATP + D-ribulose 5-phosphate(2-) <=> ADP + proton + D-Ribulose 1,5-bisphosphate  (cytosol)
   Genes: WP_029689776.1

9. UDP galactose:undecaprenyl-phosphate galactose phosphotransferase (UCPGPT)
   Undecaprenyl phosphate + UDP-D-galactose(2-) <=> alpha-D-Galactosyl-diphosphoundecaprenol + UMP  (cytosol)
   Genes: HMPREF9954_RS12210

10. xylose isomerase (XYLI1), EC 5.3.1.5
   aldehydo-D-xylose <=> D-xylulose  (cytosol)
   Genes: WP_006155372.1 or HMPREF9954_RS11480